fatty acid beta-oxidation (peroxisome, yeast) in an organism or community that the file does not name
Subsystem of filtered-Reactions.tbl (DriesClose/Validation-PaRMMoSaHN), a genome-scale metabolic model of an organism or community that the file does not name. It holds 19 reactions and 2 genes.

reaction | equation | compartment | EC | gene rule | PMID
rxn00598_c0: Succinyl-CoA:acetyl-CoA C-acyltransferase | CoA + 3-Oxoadipyl-CoA → Acetyl-CoA + Succinyl-CoA | cytosol | 2.3.1.9, 2.3.1.16 | EABAIN_08110 or EABAIN_09725 | -
rxn00676_c0: acetyl-CoA:propanoyl-CoA 2-C-acetyltransferase | Acetyl-CoA + Propionyl-CoA ⇌ CoA + 2-Methylacetoacetyl-CoA | cytosol | 2.3.1.9, 2.3.1.16 | EABAIN_08110 or EABAIN_09725 | -
rxn00874_c0: butanoyl-CoA:acetyl-CoA C-butanoyltransferase | Acetyl-CoA + Butyryl-CoA ⇌ CoA + 3-Oxohexanoyl-CoA | cytosol | 2.3.1.9, 2.3.1.16 | EABAIN_08110 or EABAIN_09725 | -
rxn02680_c0: Octanoyl-CoA:acetyl-CoA C-acyltransferase | Acetyl-CoA + Octanoyl-CoA ⇌ CoA + 3-Oxodecanoyl-CoA | cytosol | 2.3.1.9, 2.3.1.16 | EABAIN_08110 or EABAIN_09725 | -
rxn02804_c0: myristoyl-CoA:acetylCoA C-myristoyltransferase | Acetyl-CoA + Myristoyl-CoA ⇌ CoA + 3-Oxopalmitoyl-CoA | cytosol | 2.3.1.9, 2.3.1.16 | EABAIN_08110 or EABAIN_09725 | -
rxn03243_c0: Decanoyl-CoA:acetyl-CoA C-acyltransferase | Acetyl-CoA + Decanoyl-CoA ⇌ CoA + 3-Oxododecanoyl-CoA | cytosol | 2.3.1.9, 2.3.1.16 | EABAIN_08110 or EABAIN_09725 | -
rxn03248_c0: Hexanoyl-CoA:acetyl-CoA C-acyltransferase | Acetyl-CoA + Hexanoyl-CoA ⇌ CoA + 3-Oxooctanoyl-CoA | cytosol | 2.3.1.9, 2.3.1.16 | EABAIN_08110 or EABAIN_09725 | -
rxn03796_c0: rxn03796 | CoA + Benzoyl acetyl-CoA ⇌ H+ + Acetyl-CoA + Benzoyl-CoA | cytosol | 2.3.1.9, 2.3.1.16 | EABAIN_08110 or EABAIN_09725 | -
rxn05831_c0: Acyl-CoA:acetyl-CoA C-acyltransferase | Acetyl-CoA + Acyl-CoA ⇌ CoA + 3-Oxoacyl-CoA | cytosol | 2.3.1.9, 2.3.1.16 | EABAIN_08110 or EABAIN_09725 | -
rxn06510_c0: Lauroyl-CoA:acetyl-CoA C-acyltransferase | Acetyl-CoA + Lauroyl-CoA ⇌ CoA + 3-Oxotetradecanoyl-CoA | cytosol | 2.3.1.9, 2.3.1.16 | EABAIN_08110 or EABAIN_09725 | -
rxn07681_c0: rxn07681 | Acetyl-CoA + OPC6-CoA ⇌ CoA + 3-Oxo-OPC8-CoA | cytosol | 2.3.1.9, 2.3.1.16 | EABAIN_08110 or EABAIN_09725 | -
rxn07685_c0: rxn07685 | Acetyl-CoA + OPC4-CoA ⇌ CoA + 3-Oxo-OPC6-CoA | cytosol | 2.3.1.9, 2.3.1.16 | EABAIN_08110 or EABAIN_09725 | -
rxn07689_c0: rxn07689 | Acetyl-CoA + (+)-7-Isojasmonic acid CoA ⇌ CoA + 3-Oxo-OPC4-CoA | cytosol | 2.3.1.9, 2.3.1.16 | EABAIN_08110 or EABAIN_09725 | -
rxn07727_c0: rxn07727 | Acetyl-CoA + (4Z,7Z,10Z,13Z,16Z,19Z)-Docosahexaenoyl-CoA ⇌ CoA + (6Z,9Z,12Z,15Z,18Z,21Z)-3-Oxotetracosahexa-6,9,12,15,18,21-enoyl-CoA | cytosol | 2.3.1.9, 2.3.1.16 | EABAIN_08110 or EABAIN_09725 | -
rxn07743_c0: rxn07743 | Acetyl-CoA + (4Z,7Z,10Z,13Z,16Z)-Docosapentaenoyl-CoA ⇌ CoA + (6Z,9Z,12Z,15Z,18Z)-3-Oxotetracosapenta-6,9,12,15,18-enoyl-CoA | cytosol | 2.3.1.9, 2.3.1.16 | EABAIN_08110 or EABAIN_09725 | -
rxn07880_c0: 7-methyl-3-oxo-6-octenoyl-CoA:acetyl-CoA C-acyltransferase | CoA + 7-Methyl-3-oxo-6-octenoyl-CoA ⇌ Acetyl-CoA + 5-Methylhex-4-enoyl-CoA | cytosol | 2.3.1.9, 2.3.1.16 | EABAIN_08110 or EABAIN_09725 | -
rxn07884_c0: 3-methylcrotonyl-CoA:acetyl-CoA C-acyltransferase | CoA + 5-Methyl-3-oxo-4-hexenoyl-CoA ⇌ H+ + Acetyl-CoA + Dimethylacryloyl-CoA | cytosol | 2.3.1.9, 2.3.1.16 | EABAIN_08110 or EABAIN_09725 | -
rxn03288_c0: acetyl-CoA C-acyltransferase, putative / 3-ketoacyl-CoA thiolase, putative | CoA + 3alpha,7alpha-Dihydroxy-5beta-24-oxocholestanoyl-CoA → Propionyl-CoA + Chenodeoxyglycocholoyl-CoA | cytosol | 2.3.1.9, 2.3.1.16 | EABAIN_08110 or EABAIN_09725 | -
rxn08767_c0: 3-ketoacyl-CoA thiolase | CoA + 3-Oxostearoyl-CoA → H+ + Acetyl-CoA + Palmitoyl-CoA | cytosol | 2.3.1.9, 2.3.1.16 | EABAIN_08110 or EABAIN_09725 | -